Cardiolipin Biosynthesis CL(i-13:0/a-15:0/a-15:0/16:0) (SMP0417316)

Organism: Mus musculus
Category: Metabolite Pathway / Metabolic

Reactions among these elements
1. Dihydroxyacetone phosphate + NADH => Glycerol 3-phosphate + NAD; catalyst: Glycerol-3-phosphate dehydrogenase [NAD(+)], cytoplasmic (Gpd1)
2. Isotridecanoyl-CoA + Glycerol 3-phosphate => Coenzyme A + LysoPA(i-13:0/0:0); catalyst: Glycerol-3-phosphate acyltransferase
3. LysoPA(i-13:0/0:0) + Anteisopentadecanoyl-CoA => PA(i-13:0/a-15:0) + Coenzyme A; catalyst: 1-Acyl-sn-glycerol-3-phosphate acyltransferase epsilon
4. Cytidine triphosphate + PA(i-13:0/a-15:0) => Pyrophosphate + CDP-DG(i-13:0/a-15:0); catalyst: Phosphatidate cytidylyltransferase 2
5. CDP-DG(i-13:0/a-15:0) + Glycerol 3-phosphate => PGP(i-13:0/a-15:0) + Cytidine monophosphate; catalyst: CDP-diacylglycerol--glycerol-3-phosphate 3-phosphatidyltransferase, mitochondrial

Proteins
Glycerol-3-phosphate dehydrogenase [NAD(+)], cytoplasmic (Gpd1, P13707); Glycerol-3-phosphate dehydrogenase [NAD(+)], cytoplasmic (Gpd1, Q5DTS5); 1-Acyl-sn-glycerol-3-phosphate acyltransferase epsilon (Agpat5, Q9D1E8); 1-acyl-sn-glycerol-3-phosphate acyltransferase epsilon (Agpat5, Q8CGN6); Phosphatidate cytidylyltransferase 2 (Cds2, Q99L43); Phosphatidate cytidylyltransferase 2 (Cds2, Q6NSU1); CDP-diacylglycerol--glycerol-3-phosphate 3-phosphatidyltransferase, mitochondrial (Pgs1, Q8BHF7); CDP-diacylglycerol--glycerol-3-phosphate 3-phosphatidyltransferase, mitochondrial (Pgs1, Q8R4R7); Phosphatidylglycerophosphatase and protein-tyrosine phosphatase 1 (Ptpmt1, Q66GT5); Phosphatidylglycerophosphatase and protein-tyrosine phosphatase 1 (Ptpmt1, Q9D622); Glycerol-3-phosphate acyltransferase; Cardiolipin synthase

Genes in the diagram
Gpam, Crls1

Metabolites
Anteisopentadecanoyl-CoA; CDP-DG(i-13:0/a-15:0); Coenzyme A; Cytidine monophosphate; Cytidine triphosphate; Dihydroxyacetone phosphate; Glycerol 3-phosphate; Hydrogen Ion; Isotridecanoyl-CoA; LysoPA(i-13:0/0:0); NAD; NADH; PA(i-13:0/a-15:0); PG(16:0/16:0); PGP(i-13:0/a-15:0); Phosphate; Pyrophosphate; Water

Description
Cardiolipin (CL) is an important component of the inner mitochondrial membrane where it constitutes about 20% of the total lipid composition. It is essential for the optimal function of numerous enzymes that are involved in mitochondrial energy metabolism (Wikipedia). Cardiolipin biosynthesis occurs mainly in the mitochondria, but there also exists an alternative synthesis route for CDP-diacylglycerol that takes place in the endoplasmic reticulum. This second route may supplement this pathway. All membrane-localized enzymes are coloured dark green in the image. First, dihydroxyacetone phosphate (or glycerone phosphate) from glycolysis is used by the cytosolic enzyme glycerol-3-phosphate dehydrogenase [NAD(+)] to synthesize sn-glycerol 3-phosphate. Second, the mitochondrial outer membrane enzyme glycerol-3-phosphate acyltransferase esterifies an acyl-group to the sn-1 position of sn-glycerol 3-phosphate to form 1-acyl-sn-glycerol 3-phosphate (lysophosphatidic acid or LPA). Third, the enzyme 1-acyl-sn-glycerol-3-phosphate acyltransferase converts LPA into phosphatidic acid (PA or 1,2-diacyl-sn-glycerol 3-phosphate) by esterifying an acyl-group to the sn-2 position of the glycerol backbone. PA is then transferred to the inner mitochondrial membrane to continue cardiolipin synthesis. Fourth, magnesium-dependent phosphatidate cytidylyltransferase catalyzes the conversion of PA into CDP-diacylglycerol. Fifth, CDP-diacylglycerol--glycerol-3-phosphate 3-phosphatidyltransferase synthesizes phosphatidylglycerophosphate (PGP). Sixth, phosphatidylglycerophosphatase and protein-tyrosine phosphatase dephosphorylates PGP to form phosphatidylglycerol (PG). Last, cardiolipin synthase catalyzes the synthesis of cardiolipin by transferring a phosphatidyl group from a second CDP-diacylglycerol to PG. It requires a divalent metal cation cofactor.

References
PMID 3027100, PMID 3755721, PMID 3015943, PMID 1721057, PMID 16682971, PMID 16141072